One subsystem of 446.995 (emmamglass/PATHGENN), a genome-scale metabolic model of Legionella pneumophila: 6 reactions and 5 genes.
The model file names no subsystems; reactions are grouped by the subsystem or pathway that their identifiers have in BiGG, VMH, KEGG or MetaCyc, so a group may be only a fragment of its pathway.
The model names genes by KEGG entries, such as abao:BEQ56_06825. These are probably homologs, not this organism's own genes.

1. 2,3-cis-polyol(DPN) dehydrogenase (C3-5), EC 1.1.1.9
   Xylitol + NAD ⇌ D-Lyxulose + NADH + H+  (cytosol)
   Genes: abao:BEQ56_06825

2. 2,5-dioxopentanoate:NADP+ 5-oxidoreductase, EC 1.2.1.26, 1.2.1.3
   2,5-Dioxopentanoate + H2O + NADP ⇌ NADPH + 2-Oxoglutarate + 2 H+  (cytosol)
   Genes: bxe:Bxe_A0172 or lpo:LPO_1336

3. 2-Dehydro-3-deoxy-D-gluconate:NAD+ 5-oxidoreductase, EC 1.1.1.125, 1.1.1.127
   2-keto-3-deoxygluconate + NAD ⇌ 2,5-Diketo-3-deoxy-D-gluconate + NADH + H+  (cytosol)
   Genes: pap:PSPA7_0999

4. D-xylose:NADP+ 1-oxidoreductase, EC 1.1.1.179
   beta-D-Xylose + NADP ⇌ D-Xylonolactone + NADPH + H+  (cytosol)
   Genes: bthv:CQJ30_02905

5. D-xylose:NAD+ 1-oxidoreductase, EC 1.1.1.121
   NAD + beta-D-Xylose ⇌ NADH + H+ + D-Xylonolactone  (cytosol)
   Genes: bthv:CQJ30_02905

6. UTP:alpha-D-glucose-1-phosphate uridylyltransferase, EC 2.7.7.9
   UTP + Glucose-1-phosphate → PPi + UDP-glucose  (cytosol)

Genes: abao:BEQ56_06825, bxe:Bxe_A0172, lpo:LPO_1336, pap:PSPA7_0999, bthv:CQJ30_02905

Subsystem: Pentose and glucuronate interconversions